L_lactis_310 (DriesClose/Validation-PaRMMoSaHN): L-proline biosynthesis I
Organism: an organism or community that the file does not name
9 reactions and 4 genes.

1. ATP:L-glutamate 5-phosphotransferase, EC 2.7.2.11
   ATP + L-Glutamate <=> ADP + L-Glutamyl 5-phosphate  (cytosol)
   Genes: MAHDIM_09070
   KEGG R00239; MetaNetX MNXR100277

2. L-glutamate-5-semialdehyde:NADP+ 5-oxidoreductase (phosphorylating), EC 1.2.1.41
   H+ + NADPH + L-Glutamyl 5-phosphate => Phosphate + NADP + L-Glutamate5-semialdehyde  (cytosol)
   Genes: MAHDIM_09065
   KEGG R03313; MetaNetX MNXR99896

3. L-glutamate 5-semialdehyde dehydratase (spontaneous)
   L-Glutamate5-semialdehyde => H2O + H+ + 1-Pyrroline-5-carboxylate  (cytosol)
   KEGG R03314; MetaNetX MNXR99897

4. L-Proline:NAD+ 5-oxidoreductase, EC 1.5.1.2
   2 H+ + NADH + 1-Pyrroline-5-carboxylate => NAD + L-Proline  (cytosol)
   Genes: MAHDIM_08485 or MAHDIM_10940
   KEGG R01248; MetaNetX MNXR102303

5. proline oxidase, EC 1.5.1.2
   L-Proline + Ubiquinone-8 => H+ + 1-Pyrroline-5-carboxylate + Ubiquinol-8  (cytosol)
   Genes: MAHDIM_08485 or MAHDIM_10940

6. L-Proline:NADP+ 5-oxidoreductase, EC 1.5.1.2
   2 H+ + NADPH + 1-Pyrroline-5-carboxylate => NADP + L-Proline  (cytosol)
   Genes: MAHDIM_08485 or MAHDIM_10940
   KEGG R01251; MetaNetX MNXR102302

7. trans-4-Hydroxy-L-proline:NAD+ 5-oxidoreductase, EC 1.5.1.2
   NAD + trans-4-Hydroxy-L-proline => 2 H+ + NADH + 3-Hydroxy-L-1-pyrroline-5-carboxylate  (cytosol)
   Genes: MAHDIM_08485 or MAHDIM_10940
   KEGG R03291; MetaNetX MNXR100698

8. trans-4-Hydroxy-L-proline:NADP+ 5-oxidoreductase, EC 1.5.1.2
   NADP + trans-4-Hydroxy-L-proline => 2 H+ + NADPH + 3-Hydroxy-L-1-pyrroline-5-carboxylate  (cytosol)
   Genes: MAHDIM_08485 or MAHDIM_10940
   KEGG R03293; MetaNetX MNXR100699

9. (S)-4-Amino-5-oxopentanoate:NADP+ 5-oxidoreductase, EC 1.2.1.41
   NADPH + L-Glutamyl 1-phosphate => Phosphate + NADP + L-Glutamate1-semialdehyde  (cytosol)
   Genes: MAHDIM_09065

Genes: MAHDIM_09070, MAHDIM_08485, MAHDIM_10940, MAHDIM_09065